A KEGG organism pathway
Organism: Helicobacter pylori oki898 (Prokaryotes > Bacteria > Campylobacterota > Helicobacter)
Projected from a reference pathway through KEGG orthologs, so not all of it need apply to this organism.
Only part of this genome's gene assignments is listed here.

Reaction sequence 1:
1. D-Fructose 6-phosphate => D-Glucosamine 6-phosphate. L-Glutamine + D-Fructose 6-phosphate <=> L-Glutamate + D-Glucosamine 6-phosphate (R00768, EC 2.6.1.16). Catalysed by glutamine---fructose-6-phosphate transaminase (isomerizing): HPOKI898_07770.
2. D-Glucosamine 6-phosphate => alpha-D-Glucosamine 1-phosphate. alpha-D-Glucosamine 1-phosphate <=> D-Glucosamine 6-phosphate (R02060, EC 5.4.2.10). Catalysed by phosphoglucosamine mutase: HPOKI898_00655.
3. alpha-D-Glucosamine 1-phosphate => N-Acetyl-alpha-D-glucosamine 1-phosphate. Acetyl-CoA + alpha-D-Glucosamine 1-phosphate <=> CoA + N-Acetyl-alpha-D-glucosamine 1-phosphate (R05332, EC 2.3.1.157). Catalysed by bifunctional UDP-N-acetylglucosamine pyrophosphorylase / glucosamine-1-phosphate N-acetyltransferase: glmU (HPOKI898_03610).
4. N-Acetyl-alpha-D-glucosamine 1-phosphate => UDP-N-acetyl-alpha-D-glucosamine. UTP + N-Acetyl-alpha-D-glucosamine 1-phosphate <=> Diphosphate + UDP-N-acetyl-alpha-D-glucosamine (R00416, EC 2.7.7.23). Catalysed by bifunctional UDP-N-acetylglucosamine pyrophosphorylase / glucosamine-1-phosphate N-acetyltransferase: glmU.
5. UDP-N-acetyl-alpha-D-glucosamine => UDP-N-acetyl-3-(1-carboxyvinyl)-D-glucosamine. Phosphoenolpyruvate + UDP-N-acetyl-alpha-D-glucosamine <=> UDP-N-acetyl-3-(1-carboxyvinyl)-D-glucosamine + Orthophosphate (R00660, EC 2.5.1.7). Catalysed by UDP-N-acetylglucosamine 1-carboxyvinyltransferase: HPOKI898_03770.
6. UDP-N-acetyl-3-(1-carboxyvinyl)-D-glucosamine => UDP-N-acetylmuramate. UDP-N-acetylmuramate + NAD+ <=> UDP-N-acetyl-3-(1-carboxyvinyl)-D-glucosamine + NADH + H+ (R03191, EC 1.3.1.98). Catalysed by UDP-N-acetylmuramate dehydrogenase: murB (HPOKI898_07155). Alternatively: UDP-N-acetylmuramate + NADP+ <=> UDP-N-acetyl-3-(1-carboxyvinyl)-D-glucosamine + NADPH + H+ (R03192, EC 1.3.1.98). Catalysed by UDP-N-acetylmuramate dehydrogenase: murB.

Reaction sequence 2:
1. UDP-N-acetyl-alpha-D-glucosamine => UDP-2-acetamido-2,6-dideoxy-beta-L-arabino-hexos-4-ulose. UDP-N-acetyl-alpha-D-glucosamine <=> UDP-2-acetamido-2,6-dideoxy-beta-L-arabino-hexos-4-ulose + H2O (R09697, EC 4.2.1.115). Catalysed by UDP-N-acetylglucosamine 4,6-dehydratase: HPOKI898_02825.
2. UDP-2-acetamido-2,6-dideoxy-beta-L-arabino-hexos-4-ulose => UDP-4-amino-4,6-dideoxy-N-acetyl-beta-L-altrosamine. UDP-4-amino-4,6-dideoxy-N-acetyl-beta-L-altrosamine + 2-Oxoglutarate <=> UDP-2-acetamido-2,6-dideoxy-beta-L-arabino-hexos-4-ulose + L-Glutamate (R09825, EC 2.6.1.92). Catalysed by UDP-4-amino-4,6-dideoxy-L-N-acetyl-beta-L-altrosamine transaminase: HPOKI898_05715.
3. UDP-4-amino-4,6-dideoxy-N-acetyl-beta-L-altrosamine => UDP-2,4-bis(acetamido)-2,4,6-trideoxy-beta-L-altropyranose. UDP-4-amino-4,6-dideoxy-N-acetyl-beta-L-altrosamine + Acetyl-CoA <=> UDP-2,4-bis(acetamido)-2,4,6-trideoxy-beta-L-altropyranose + CoA (R09842, EC 2.3.1.202). Catalysed by UDP-4-amino-4,6-dideoxy-N-acetyl-beta-L-altrosamine N-acetyltransferase: HPOKI898_01950.
4. UDP-2,4-bis(acetamido)-2,4,6-trideoxy-beta-L-altropyranose => 2,4-Bis(acetamido)-2,4,6-trideoxy-beta-L-altropyranose. UDP-2,4-bis(acetamido)-2,4,6-trideoxy-beta-L-altropyranose + H2O <=> 2,4-Bis(acetamido)-2,4,6-trideoxy-beta-L-altropyranose + UDP (R09834, EC 3.6.1.57). Catalysed by UDP-2,4-diacetamido-2,4,6-trideoxy-beta-L-altropyranose hydrolase: HPOKI898_01945.
5. 2,4-Bis(acetamido)-2,4,6-trideoxy-beta-L-altropyranose => Pseudaminic acid. 2,4-Bis(acetamido)-2,4,6-trideoxy-beta-L-altropyranose + Phosphoenolpyruvate + H2O <=> Pseudaminic acid + Orthophosphate (R09841, EC 2.5.1.97). Catalysed by pseudaminic acid synthase: HPOKI898_01205.
6. Pseudaminic acid => CMP-pseudaminic acid. Pseudaminic acid + CTP <=> CMP-pseudaminic acid + Diphosphate (R09843, EC 2.7.7.81). Catalysed by pseudaminic acid cytidylyltransferase: HPOKI898_01940.

Reaction sequence 3:
1. Sedoheptulose 7-phosphate <=> D-glycero-beta-D-manno-Heptose 7-phosphate (R05645, EC 5.3.1.28). Catalysed by D-sedoheptulose 7-phosphate isomerase: HPOKI898_02755.
2. D-glycero-beta-D-manno-Heptose 7-phosphate => D-glycero-beta-D-manno-Heptose 1,7-bisphosphate. ATP + D-glycero-beta-D-manno-Heptose 7-phosphate <=> ADP + D-glycero-beta-D-manno-Heptose 1,7-bisphosphate (R05646, EC 2.7.1.167). Catalysed by D-beta-D-heptose 7-phosphate kinase / D-beta-D-heptose 1-phosphate adenosyltransferase: HPOKI898_02750.
3. D-glycero-beta-D-manno-Heptose 1,7-bisphosphate => D-glycero-beta-D-manno-Heptose 1-phosphate. D-glycero-beta-D-manno-Heptose 1,7-bisphosphate + H2O <=> D-glycero-beta-D-manno-Heptose 1-phosphate + Orthophosphate (R05647, EC 3.1.3.82). Catalysed by D-glycero-D-manno-heptose 1,7-bisphosphate phosphatase: HPOKI898_02740.
4. D-glycero-beta-D-manno-Heptose 1-phosphate => ADP-D-glycero-beta-D-manno-heptose. ATP + D-glycero-beta-D-manno-Heptose 1-phosphate <=> Diphosphate + ADP-D-glycero-beta-D-manno-heptose (R05644, EC 2.7.7.70). Catalysed by D-beta-D-heptose 7-phosphate kinase / D-beta-D-heptose 1-phosphate adenosyltransferase: HPOKI898_02750.
5. ADP-D-glycero-beta-D-manno-heptose <=> ADP-L-glycero-beta-D-manno-heptose (R05176, EC 5.1.3.20). Catalysed by ADP-L-glycero-D-manno-heptose 6-epimerase: HPOKI898_02745.

Reaction sequence 4:
1. D-Ribulose 5-phosphate => D-Arabinose 5-phosphate. D-Arabinose 5-phosphate <=> D-Ribulose 5-phosphate (R01530, EC 5.3.1.13). Catalysed by arabinose-5-phosphate isomerase: HPOKI898_07205.
2. D-Arabinose 5-phosphate => 3-Deoxy-D-manno-octulosonate 8-phosphate. 3-Deoxy-D-manno-octulosonate 8-phosphate + Orthophosphate <=> Phosphoenolpyruvate + D-Arabinose 5-phosphate + H2O (R03254, EC 2.5.1.55). Catalysed by 2-dehydro-3-deoxyphosphooctonate aldolase (KDO 8-P synthase): HPOKI898_00015.
3. 3-Deoxy-D-manno-octulosonate 8-phosphate => 3-Deoxy-D-manno-octulosonate. 3-Deoxy-D-manno-octulosonate 8-phosphate + H2O <=> 3-Deoxy-D-manno-octulosonate + Orthophosphate (R03350, EC 3.1.3.45). Catalysed by 3-deoxy-D-manno-octulosonate 8-phosphate phosphatase (KDO 8-P phosphatase): HPOKI898_08070.
4. 3-Deoxy-D-manno-octulosonate => CMP-3-deoxy-D-manno-octulosonate. CTP + 3-Deoxy-D-manno-octulosonate <=> Diphosphate + CMP-3-deoxy-D-manno-octulosonate (R03351, EC 2.7.7.38). Catalysed by 3-deoxy-manno-octulosonate cytidylyltransferase (CMP-KDO synthetase): HPOKI898_01455.

Reaction sequence 5:
1. alpha-D-Glucose => alpha-D-Glucose 6-phosphate. ATP + alpha-D-Glucose <=> ADP + alpha-D-Glucose 6-phosphate (R01786, EC 2.7.1.2). Catalysed by glucokinase: HPOKI898_05800.
2. alpha-D-Glucose 6-phosphate => D-Glucose 1-phosphate. D-Glucose 1-phosphate <=> alpha-D-Glucose 6-phosphate (R00959, EC 5.4.2.2). Catalysed by phosphomannomutase / phosphoglucomutase: HPOKI898_06770.
3. D-Glucose 1-phosphate => UDP-glucose. UTP + D-Glucose 1-phosphate <=> Diphosphate + UDP-glucose (R00289, EC 2.7.7.9). Catalysed by UTP--glucose-1-phosphate uridylyltransferase: HPOKI898_03780.

Reaction sequence 6:
1. GDP-mannose => GDP-4-dehydro-6-deoxy-D-mannose. GDP-mannose <=> GDP-4-dehydro-6-deoxy-D-mannose + H2O (R00888, EC 4.2.1.47). Catalysed by GDPmannose 4,6-dehydratase: HPOKI898_00255.
2. GDP-4-dehydro-6-deoxy-D-mannose => GDP-L-fucose. GDP-L-fucose + NADP+ <=> GDP-4-dehydro-6-deoxy-D-mannose + NADPH + H+ (R05692, EC 1.1.1.271). Catalysed by GDP-L-fucose synthase: HPOKI898_00260.

Reaction sequence 7 (genes listed for only part of it):
1. D-Fructose 6-phosphate <=> D-Mannose 6-phosphate. Reaction R00772.
2. D-Mannose 6-phosphate <=> D-Mannose 1-phosphate (R01818, EC 5.4.2.8). Catalysed by phosphomannomutase / phosphoglucomutase: HPOKI898_06770.
3. D-Mannose 1-phosphate => GDP-mannose. GTP + D-Mannose 1-phosphate <=> Diphosphate + GDP-mannose (R00885, EC 2.7.7.13). Catalysed by mannose-1-phosphate guanylyltransferase: HPOKI898_00250.
4. GDP-mannose => GDP-4-dehydro-6-deoxy-D-mannose. Reaction R00888 (HPOKI898_00255), as in step 1 of reaction sequence 6.
5. GDP-4-dehydro-6-deoxy-D-mannose => GDP-4-amino-4,6-dideoxy-alpha-D-mannose. Reaction R10460.

Reaction sequence 8 (genes listed for only part of it):
1. Sedoheptulose 7-phosphate <=> D-glycero-alpha-D-manno-Heptose 7-phosphate (R09769, EC 5.3.1.28). Catalysed by D-sedoheptulose 7-phosphate isomerase: HPOKI898_02755.
2. D-glycero-alpha-D-manno-Heptose 7-phosphate => D-glycero-alpha-D-manno-Heptose 1,7-bisphosphate. Reaction R09770.
3. D-glycero-alpha-D-manno-Heptose 1,7-bisphosphate => D-glycero-alpha-D-manno-Heptose 1-phosphate. D-glycero-alpha-D-manno-Heptose 1,7-bisphosphate + H2O <=> D-glycero-alpha-D-manno-Heptose 1-phosphate + Orthophosphate (R09771, EC 3.1.3.83). Catalysed by D-glycero-D-manno-heptose 1,7-bisphosphate phosphatase: HPOKI898_02740.
4. D-glycero-alpha-D-manno-Heptose 1-phosphate => GDP-D-glycero-alpha-D-manno-heptose. Reaction R09772.

Further reactions:
  UDP-N-acetyl-2-amino-2-deoxy-D-glucuronate => UDP-2-acetamido-2-deoxy-alpha-D-ribo-hex-3-uluronate. UDP-N-acetyl-2-amino-2-deoxy-D-glucuronate + NAD+ <=> UDP-2-acetamido-2-deoxy-alpha-D-ribo-hex-3-uluronate + NADH + H+ (R10140, EC 1.1.1.335). Catalysed by UDP-N-acetyl-2-amino-2-deoxyglucuronate dehydrogenase: HPOKI898_03630.
  UDP-glucose <=> UDP-alpha-D-galactose (R00291, EC 5.1.3.2). Catalysed by UDP-glucose 4-epimerase: HPOKI898_05745.
  alpha-D-Glucose 6-phosphate <=> D-Fructose 6-phosphate (R13199, EC 5.3.1.9). Catalysed by glucose-6-phosphate isomerase: HPOKI898_06155.

Name of this pathway: Biosynthesis of nucleotide sugars - Helicobacter pylori oki898
KEGG pathway hpyj01250
Class: Pathway map

Modules complete in this genome:
  CMP-KDO biosynthesis, ribulose-5P => CMP-KDO (M00063)
  ADP-LDmanHep biosynthesis, sedoheptulose-7P => ADP-LDmanHep (M00064)
  UDP-Glc biosynthesis, Glc => UDP-Glc (M00549)
  UDP-GlcNAc biosynthesis, prokaryotes, Fru-6P => UDP-GlcNAc (M00909)
  UDP-MurNAc biosynthesis, Fru-6P => UDP-MurNAc (M00995)
  GDP-L-Fuc biosynthesis, GDP-Man => GDP-L-Fuc (M01016)
  CMP-Pse5Ac7Ac biosynthesis, UDP-GlcNAc => CMP-Pse5Ac7Ac (M01007)
